Porphyrin and chlorophyll metabolism in Methylophaga sp. (strain JAM7)
Subsystem of Path2Models BMID000000142709, a genome-scale metabolic model of Methylophaga sp. (strain JAM7). It holds 17 reactions and 14 genes.
The model assigns no subsystems; reactions are grouped by the KEGG pathway of their KEGG reaction, so a group may be only a fragment of its pathway. Arrows are two-way because the pipeline did not curate directions.

1. protoheme ferro-lyase (protoporphyrin-forming) (MNXR55401_i), EC 4.99.1.1
   2 H(+) + heme b <=> Fe(2+) + Protoporphyrin  (intracellular)
   Genes: Q7C_1451

2. S-Adenosyl-L-methionine:uroporphyrin-III C-methyltransferase (MNXR55914_i), EC 4.99.1.4
   H(+) + 2 H(+) + siroheme <=> Fe(2+) + sirohydrochlorin  (intracellular)
   Genes: Q7C_283

3. S-Adenosyl-L-methionine:uroporphyrin-III C-methyltransferase (MNXR32398_i), EC 1.3.1.76, 2.1.1.107
   H(+) + NADH(2-) + sirohydrochlorin <=> NAD(+) + dihydrosirohydrochlorin  (intracellular)
   Genes: Q7C_283

4. S-adenosyl-L-methionine:uroporphyrin-III C-methyltransferase (MNXR32574_i), EC 2.1.1.107
   H(+) + 2 S-adenosyl-L-homocysteine + dihydrosirohydrochlorin <=> 2 S-adenosyl-L-methionine + uroporphyrinogen III(8-)  (intracellular)
   Genes: Q7C_1858 or Q7C_283

5. coproporphyrinogen-III:S-adenosyl-L-methionine oxidoreductase(decarboxylating) (MNXR1273_i), EC 1.3.99.22
   2 CO(2) + 2 5'-deoxyadenosine + protoporphyrinogen(2-) + 2 L-methionine zwitterion <=> 2 S-adenosyl-L-methionine + coproporphyrinogen III(4-)  (intracellular)
   Genes: Q7C_1337 or Q7C_2093

6. Coproporphyrinogen:oxygen oxidoreductase(decarboxylating) (MNXR1272_i), EC 1.3.3.3
   2 H(+) + dioxygen + coproporphyrinogen III(4-) <=> 2 CO(2) + 2 H2O + protoporphyrinogen(2-)  (intracellular)
   Genes: Q7C_2093 or Q7C_1337

7. Uroporphyrinogen-III carboxy-lyase (MNXR5288_i), EC 4.1.1.37
   4 H(+) + uroporphyrinogen III(8-) <=> 4 CO(2) + coproporphyrinogen III(4-)  (intracellular)
   Genes: Q7C_1930

8. Uroporphyrinogen I carboxy-lyase (MNXR5289_i), EC 4.1.1.37
   4 H(+) + uroporphyrinogen I <=> 4 CO(2) + coproporphyrinogen I  (intracellular)
   Genes: Q7C_1930

9. Hydroxymethylbilane hydro-lyase(cyclizing) (MNXR5287_i), EC 4.2.1.75
   H2O + uroporphyrinogen III(8-) <=> preuroporphyrinogen(8-)  (intracellular)
   Genes: Q7C_1859

10. porphobilinogen:(4-[2-carboxyethyl]-3-[carboxymethyl]pyrrol-2-yl)methyltransferase (hydrolysing) (MNXR2980_i), EC 2.5.1.61, 4.2.1.24, 4.3.1.8
   H2O + 4 porphobilinogen(1-) <=> 4 NH4(+) + preuroporphyrinogen(8-)  (intracellular)
   Genes: Q7C_1860

11. 5-aminolevulinate hydro-lyase (adding 5-aminolevulinate and cyclizing; porphobilinogen-forming) (MNXR4380_i), EC 4.2.1.24
   H(+) + 2 H2O + porphobilinogen(1-) <=> 2 5-aminolevulinate  (intracellular)
   Genes: Q7C_1224

12. (S)-4-Amino-5-oxopentanoate 4,5-aminomutase (MNXR2422_i), EC 5.4.3.8
   5-aminolevulinate <=> (S)-4-amino-5-oxopentanoic acid zwitterion  (intracellular)
   Genes: Q7C_1393

13. L-glutamate-semialdehyde: NADP+ oxidoreductase(L-glutamyl-tRNA(Glu)-forming) (MNXR48203_i), EC 1.2.1.70
   H(+) + NADPH + L-glutamyl-tRNA(Glu) <=> (S)-4-amino-5-oxopentanoic acid zwitterion + NADP(+) + tRNA(Glu)  (intracellular)
   Genes: Q7C_2095

14. L-glutamate:tRNA(Glu) ligase (AMP-forming) (MNXR48752_i), EC 6.1.1.17, 6.1.1.24
   ATP + L-glutamate + tRNA(Glu) <=> diphosphate(3-) + AMP + L-glutamyl-tRNA(Glu)  (intracellular)
   Genes: Q7C_2208

15. hydrogenobyrinic-acid-a,c-diamide:cobalt cobalt-ligase (ADP-forming) (MNXR55153_i), EC 6.6.1.2
   H2O + ATP + Co(2+) + hydrogenobyrinate a,c-diamide <=> 3 H(+) + ADP + phosphate + cob(II)yrinic acid a,c diamide(4-)  (intracellular)
   Genes: Q7C_514

16. ATP:cob(I)yrinic acid-a,c-diamide Cobeta-adenosyltransferase (MNXR55175_i), EC 2.5.1.17
   H(+) + ATP + Cob(I)yrinate a,c diamide <=> adenosylcob(III)yrinate a,c-diamide + triphosphate(4-)  (intracellular)
   Genes: Q7C_2475

17. ATP:cobinamide Cobeta-adenosyltransferase (MNXR1053_i), EC 2.5.1.17
   H(+) + cob(I)inamide + ATP <=> triphosphate(4-) + adenosylcobinamide  (intracellular)
   Genes: Q7C_2475

Genes: Q7C_1337, Q7C_2093, Q7C_1451, Q7C_1930, Q7C_1859, Q7C_1858, Q7C_283, Q7C_1860, Q7C_1224, Q7C_1393, Q7C_2095, Q7C_2208, Q7C_514, Q7C_2475